Prostaglandin biosynthesis in Homo sapiens
Subsystem of Generic genome-scale metabolic model of Homo sapiens (QuantitativeBiology/ai-hackathon-humangem), a genome-scale metabolic model of Homo sapiens. It holds 67 reactions and 48 genes.

1. Arachidonate:oxygen oxidoreductase, EC 1.14.99.1
   arachidonate + 2 O2 => prostaglandin G2  (endoplasmic reticulum)
   Genes: PTGS2 or PTGS1
   Evidence: PMID 4521806, 4776443

2. prostaglandin-endoperoxide synthase (prostaglandin G2), EC 1.14.99.1
   H+ + NADPH + prostaglandin G2 => H2O + NADP+ + prostaglandin H2  (endoplasmic reticulum)
   Genes: PTGS2 or PTGS1
   Evidence: PMID 4514999

3. prostaglandin I2 synthase (prostaglandin H2), EC 5.3.99.4
   prostaglandin H2 => prostaglandin I2  (endoplasmic reticulum)
   Genes: PTGIS
   Evidence: PMID 15115769

4. prostaglandin I2 hydrolysis
   H2O + prostaglandin I2 => 6-oxo-prostaglandin F1alpha  (endoplasmic reticulum)
   Evidence: PMID 10534257

5. thromboxane A synthase (prostaglandin H2), EC 5.3.99.5
   prostaglandin H2 => thromboxane A2  (endoplasmic reticulum)
   Genes: TBXAS1
   Evidence: PMID 7925341, 11465543

6. thromboxane A2 hydrolysis
   H2O + thromboxane A2 => thromboxane B2  (endoplasmic reticulum)

7. NAD Dependent 11-Hydroxythromboxane B2 Dehydrogenase
   11-dehydro-thromboxane B2 + H+ + NADH <=> NAD+ + thromboxane B2  (cytosol)

8. prostaglandin I2 hydrolysis
   H2O + prostaglandin I2 => 6-oxo-prostaglandin F1alpha  (cytosol)

9. 6-oxo-prostaglandin E1 reduction
   6-oxo-prostaglandin E1 + H+ + NADH <=> 6-oxo-prostaglandin F1alpha + NAD+  (cytosol)

10. 6-oxo-prostaglandin F1alpha reduction
   6-oxo-prostaglandin F1alpha + 2 H+ + 2 NADH <=> H2O + 2 NAD+ + prostaglandin F1alpha  (cytosol)

11. scavenger receptor class F (prostaglandin A2), EC 4.2.1.-
   H2O + prostaglandin A2 <=> prostaglandin E2  (cytosol)
   Genes: SCARF2
   Evidence: PMID 10200320, 234423

12. prostaglandin B2 hydrolysis
   H2O + prostaglandin B2 <=> prostaglandin E2  (cytosol)
   Evidence: PMID 11447235

13. prostaglandin-PGE2-glyceryl ester hydrolysis, EC 3.1.-.-
   H2O + prostaglandin-PGE2-glyceryl ester <=> glycerol + H+ + prostaglandin E2  (cytosol)
   Evidence: PMID 11447235

14. prostaglandin-PGE2-1-glyceryl ester hydrolysis, EC 3.1.-.-
   H2O + prostaglandin-PGE2-1-glyceryl ester <=> glycerol + H+ + prostaglandin E2  (cytosol)
   Evidence: PMID 11447235

15. prostaglandin-PGE2-3-glyceryl ester hydrolysis, EC 3.1.-.-
   H2O + prostaglandin-PGE2-3-glyceryl ester <=> glycerol + H+ + prostaglandin E2  (cytosol)
   Evidence: PMID 11447235

16. fatty acid amide hydrolase (2-arachidonoylglycerol), EC 3.5.1.99
   2-arachidonoylglycerol + H2O <=> arachidonate + glycerol + H+  (cytosol)
   Genes: FAAH
   Evidence: PMID 12023533, 11585048

17. fatty acylamide amidohydrolase, EC 3.5.1.99
   arachidonate + ethanolamine => anandamide + H2O  (cytosol)
   Genes: FAAH
   Evidence: PMID 11585048, 12023533, 12060782, 11585048

18. prostaglandin A2 to prostaglandin C2 conversion, EC 5.3.-.-
   prostaglandin A2 <=> prostaglandin C2  (cytosol)
   Evidence: PMID 234423

19. prostaglandin-A1 Delta-isomerase (prostaglandin B2), EC 5.3.3.9
   prostaglandin B2 <=> prostaglandin C2  (cytosol)
   Evidence: PMID 234423

20. 15-keto-prostaglandin F2alpha reduction
   15-keto-prostaglandin F2alpha + H+ + NADH <=> NAD+ + prostaglandin F2alpha  (cytosol)
   Genes: HPGD

21. prostaglandin-F synthase (prostaglandin F2alpha), EC 1.1.1.188
   NAD+ + prostaglandin F2alpha => H+ + NADH + prostaglandin H2  (cytosol)

22. prostaglandin E synthase (prostaglandin H2), EC 5.3.99.3
   prostaglandin H2 => prostaglandin E2  (cytosol)
   Genes: PTGES3 or PTGES2 or PTGES
   Evidence: PMID 10922363

23. prostaglandin-D synthase (prostaglandin H2), EC 5.3.99.2
   prostaglandin H2 => prostaglandin D2  (cytosol)
   Genes: PTGDS or HPGDS

24. aldo-keto reductase (prostaglandin D2), EC 1.1.1.188
   H+ + NADPH + prostaglandin D2 <=> NADP+ + prostaglandin F2alpha  (cytosol)
   Genes: AKR1C3

25. aldo-keto reductase (prostaglandin F2alpha), EC 1.1.1.188
   NADP+ + prostaglandin F2alpha => H+ + NADPH + prostaglandin H2  (cytosol)
   Genes: AKR1C3
   Evidence: PMID 12543809, 7948008

26. thromboxane A synthase (12(S)-HHT), EC 5.3.99.5
   12(S)-HHT + H+ + malonic-dialdehyde <=> prostaglandin H2  (cytosol)
   Genes: TBXAS1
   Evidence: PMID 6812567, 6440597, 11097184, 6440597

27. carbonyl reductase (NADPH) (prostaglandin F2alpha), EC 1.1.1.184, 1.1.1.189
   NADP+ + prostaglandin F2alpha => H+ + NADPH + prostaglandin E2  (cytosol)
   Genes: DHRS4 or CBR1 or CBR3 or AKR1C3

28. prostaglandin D2 dehydration (prostaglandin J2)
   prostaglandin D2 => H2O + prostaglandin J2  (cytosol)
   Evidence: PMID 6578214, 11786541

29. prostaglandin-F synthase (GSH), EC 1.1.1.188, 2.5.1.18
   GSH + prostaglandin J2 <=> S-(PGJ2)-glutathione  (cytosol)
   Genes: MGST1 or GSTO2 or GSTP1 or MGST2 or GSTZ1 or GSTT2B or GSTM1 or GSTM5 or GSTM3 or MGST3 or PTGES or GSTO1 or HPGDS or GSTM4 or GSTA4 or GSTA3 or GSTA5 or AKR1C3 or GSTK1 or GSTM2 or GSTA1 or GSTA2
   Evidence: PMID 9755286, 9755286

30. delta-12-prostaglandin J2 to prostaglandin J2 conversion
   delta-12-prostaglandin J2 <=> prostaglandin J2  (cytosol)

31. 15-deoxy-prostaglandin J2 hydrolysis
   15-deoxy-prostaglandin J2 + H2O <=> prostaglandin J2  (cytosol)
   Evidence: PMID 10200320, 8521498, 11786541

32. prostaglandin D2 dehydration (15-deoxy-delta-12,14-PGD2)
   prostaglandin D2 => 15-deoxy-delta-12,14-PGD2 + H2O  (cytosol)
   Evidence: PMID 8521498, 11786541, 34620168

33. 15-dehydro-prostaglandin D2 reduction
   15-dehydro-prostaglandin D2 + H+ + NADPH <=> NADP+ + prostaglandin D2  (cytosol)

34. 9-deoxy-delta12-PGD2 hydrolysis
   9-deoxy-delta12-PGD2 + H2O <=> 2 H+ + prostaglandin D2  (cytosol)
   Evidence: PMID 9755286

35. prostaglandin D2 dehydration (prostaglandin J2)
   prostaglandin D2 => H2O + prostaglandin J2  (endoplasmic reticulum)
   Evidence: PMID 6578214, 11786541

36. prostaglandin D2 dehydration (delta-12-prostaglandin J2)
   prostaglandin D2 => delta-12-prostaglandin J2 + H2O  (endoplasmic reticulum)
   Evidence: PMID 6578214, 11786541

37. 13,14-dihydro-15-keto-PGD2 to 15-dehydro-prostaglandin D2 conversion
   13,14-dihydro-15-keto-PGD2 <=> 15-dehydro-prostaglandin D2 + 2 H+  (cytosol)

38. 15-hydroxyprostaglandin dehydrogenase (15-oxo-prostaglandin E2-glyceryl ester), EC 1.1.1.141
   15-oxo-prostaglandin E2-glyceryl ester + H+ + NADPH <=> NADP+ + prostaglandin-PGE2-glyceryl ester  (cytosol)
   Genes: HPGD

39. prostaglandin-PGB2-glyceryl ester hydrolysis
   H2O + prostaglandin-PGB2-glyceryl ester <=> prostaglandin-PGE2-glyceryl ester  (cytosol)
   Evidence: PMID 11447235

40. phosphatidate phosphatase (1-lyso-2-arachidonoyl-phosphatidate), EC 3.1.3.4
   1-lyso-2-arachidonoyl-phosphatidate + H2O <=> 2-arachidonoylglycerol + Pi  (cytosol)
   Genes: PLPP1 or LPIN2 or PLPPR2 or PLPPR4 or PLPPR3 or LPIN3 or LPIN1 or PLPP2 or PLPP5 or PLPP3 or PLPP4
   Evidence: PMID 11641243

41. prostaglandin-endoperoxide synthase (2-arachidonoylglycerol), EC 1.14.99.1
   2-arachidonoylglycerol + O2 => 12-hydroperoxyeicosatetraenoate-glyceryl-ester  (cytosol)
   Genes: PTGS2 or PTGS1
   Evidence: PMID 12244105

42. 8-peroxy-(5Z,9E,11Z,14Z)... to 5,9-cyclo-6,8-cycloperoxy-12... conversion
   8-peroxy-(5Z,9E,11Z,14Z)-eicosatetraenoate + ascorbate + O2 => 5,9-cyclo-6,8-cycloperoxy-12-hydroperoxy-(10E,14Z)-eicosadienoate + monodehydroascorbate  (cytosol)
   Evidence: PMID 2123555

43. 5,9-cyclo-6,8-cycloperoxy-12... to 5,9-cyclo-6,8,12-trihydroxy... conversion
   5,9-cyclo-6,8-cycloperoxy-12-hydroperoxy-(10E,14Z)-eicosadienoate + 2 ascorbate => 5,9-cyclo-6,8,12-trihydroxy-(10E,14Z)-eicosadienoic acid + 2 dehydroascorbic acid + H2O  (cytosol)
   Evidence: PMID 2123555

44. 9-peroxy-(5Z,7E,11Z,14Z)... to 9,11-cycloperoxy-5-hydroperoxy... conversion
   9-peroxy-(5Z,7E,11Z,14Z)-eicosatetraenoate + ascorbate + O2 => 9,11-cycloperoxy-5-hydroperoxy-(6E,14Z)-eicosadienoate + monodehydroascorbate  (cytosol)
   Evidence: PMID 2123555

45. 9,11-cycloperoxy-5-hydroperoxy... to 5,9,11-trihydroxyprosta... conversion
   9,11-cycloperoxy-5-hydroperoxy-(6E,14Z)-eicosadienoate + 2 ascorbate => 5,9,11-trihydroxyprosta-(6E,14Z)-dien-1-oate + 2 dehydroascorbic acid + H2O  (cytosol)
   Evidence: PMID 2123555

46. 11-peroxy-(5Z,8Z,12E,14Z)... to 9,11-cycloperoxy-15... conversion
   11-peroxy-(5Z,8Z,12E,14Z)-eicosatetraenoate + ascorbate + O2 => 9,11-cycloperoxy-15-hydroperoxy-(5Z,13E)-eicosadienoate + monodehydroascorbate  (cytosol)
   Evidence: PMID 2123555

47. 9,11,15-trihydroxyprosta-(5Z,13E)-dien-1-oate hydrolysis
   9,11,15-trihydroxyprosta-(5Z,13E)-dien-1-oate + H2O <=> 9,11-cycloperoxy-15-hydroperoxy-(5Z,13E)-eicosadienoate + 4 H+  (cytosol)
   Evidence: PMID 2123555

48. 12-peroxy-(5Z,8Z,10E,14Z)... to 11,15-cyclo-12,14-cycloperoxy... conversion
   12-peroxy-(5Z,8Z,10E,14Z)-eicosatetraenoate + ascorbate + O2 => 11,15-cyclo-12,14-cycloperoxy-8-hydroperoxy-(5Z,9E)-eicosadienoate + monodehydroascorbate  (cytosol)
   Evidence: PMID 2123555

49. 11,15-cyclo-12,14-cycloperoxy... to 11,15-cyclo-8,12,14-trihydroxy... conversion
   11,15-cyclo-12,14-cycloperoxy-8-hydroperoxy-(5Z,9E)-eicosadienoate + 4 H+ <=> 11,15-cyclo-8,12,14-trihydroxy-(5Z,9E)-eicosadienoic acid + H2O  (cytosol)
   Evidence: PMID 2123555

50. glutathione transferase (GSH), EC 2.5.1.18
   GSH + prostaglandin A2 <=> S-(PGA2)-glutathione  (cytosol)
   Genes: MGST1 or GSTO2 or GSTP1 or MGST2 or GSTZ1 or GSTT2B or GSTM1 or GSTM5 or GSTM3 or MGST3 or PTGES or GSTO1 or HPGDS or GSTM4 or GSTA4 or GSTA3 or GSTA5 or GSTK1 or GSTM2 or GSTA1 or GSTA2
   Evidence: PMID 9755286

51. 15-deoxy-delta-12,14-PGJ2 hydrolysis
   15-deoxy-delta-12,14-PGJ2 + H2O <=> delta-12-prostaglandin J2  (cytosol)

52. 15-deoxy-prostaglandin J2 hydrolysis
   15-deoxy-prostaglandin J2 + H2O <=> delta-12-prostaglandin J2  (cytosol)
   Evidence: PMID 11786541, 8521498, 11786541, 8521498

53. glutathione transferase (delta-12-prostaglandin J2), EC 2.5.1.18
   delta-12-prostaglandin J2 + GSH <=> S-(9-deoxy-delta9,12-PGD2)-glutathione  (cytosol)
   Genes: MGST1 or GSTO2 or GSTP1 or MGST2 or GSTZ1 or GSTT2B or GSTM1 or GSTM5 or GSTM3 or MGST3 or PTGES or GSTO1 or HPGDS or GSTM4 or GSTA4 or GSTA3 or GSTA5 or GSTK1 or GSTM2 or GSTA1 or GSTA2
   Evidence: PMID 9755286

54. aldo-keto reductase (S-(9-deoxy-delta9,12-PGD2)-glutathione), EC 1.1.1.188
   H+ + NADPH + S-(9-deoxy-delta9,12-PGD2)-glutathione <=> NADP+ + S-(11-OH-9-deoxy-delta9,12-PGD2)-glutathione  (cytosol)
   Genes: AKR1C3
   Evidence: PMID 9755286

55. glutathione transferase (9-deoxy-delta12-PGD2), EC 2.5.1.18
   9-deoxy-delta12-PGD2 + GSH <=> S-(9-deoxy-delta12-PGD2)-glutathione  (cytosol)
   Genes: MGST1 or GSTO2 or GSTP1 or MGST2 or GSTZ1 or GSTT2B or GSTM1 or GSTM5 or GSTM3 or MGST3 or PTGES or GSTO1 or HPGDS or GSTM4 or GSTA4 or GSTA3 or GSTA5 or GSTK1 or GSTM2 or GSTA1 or GSTA2
   Evidence: PMID 9755286

56. aldo-keto reductase (S-(9-deoxy-delta12-PGD2)-glutathione), EC 1.1.1.188
   H+ + NADPH + S-(9-deoxy-delta12-PGD2)-glutathione <=> NADP+ + S-(11-hydroxy-9-deoxy-delta12-PGD2)-glutathione  (cytosol)
   Genes: AKR1C3
   Evidence: PMID 9755286

57. arachidonate 15-lipoxygenase (dihomo-gamma-linolenate), EC 1.13.11.33
   dihomo-gamma-linolenate + O2 => 15-HpETrE  (cytosol)
   Genes: ALOX15 or ALOX15B

58. 15(S)-HETrE hydrolysis
   15(S)-HETrE + H2O <=> 15-HpETrE + 2 H+  (cytosol)
   Evidence: PMID 10617998, 1329675

59. prostaglandin-endoperoxide synthase (dihomo-gamma-linolenate), EC 1.14.99.1
   dihomo-gamma-linolenate + 2 O2 => prostaglandin G1  (cytosol)
   Genes: PTGS2 or PTGS1
   Evidence: PMID 9115911, 9732298

60. prostaglandin-endoperoxide synthase (prostaglandin G1), EC 1.14.99.1
   H+ + NADPH + prostaglandin G1 => H2O + NADP+ + prostaglandin H1  (cytosol)
   Genes: PTGS2 or PTGS1

61. prostaglandin-E synthase (prostaglandin E1), EC 5.3.99.3
   prostaglandin E1 <=> prostaglandin H1  (cytosol)
   Genes: PTGES3 or PTGES2 or PTGES
   Evidence: PMID 9732298, 9115911

62. prostaglandin-endoperoxide synthase (dihomo-gamma-linolenate), EC 1.14.99.1
   dihomo-gamma-linolenate + 2 O2 => prostaglandin G1  (endoplasmic reticulum)
   Genes: PTGS2 or PTGS1
   Evidence: PMID 9115911, 9732298

63. prostaglandin-endoperoxide synthase (prostaglandin G1), EC 1.14.99.1
   H+ + NADPH + prostaglandin G1 => H2O + NADP+ + prostaglandin H1  (endoplasmic reticulum)
   Genes: PTGS2 or PTGS1

64. scavenger receptor class F (prostaglandin A1), EC 4.2.1.-
   H2O + prostaglandin A1 <=> prostaglandin E1  (cytosol)
   Genes: SCARF2
   Evidence: PMID 234423

65. glutathione transferase (GSH), EC 2.5.1.18
   GSH + prostaglandin A1 <=> S-(PGA1)-glutathione  (cytosol)
   Genes: MGST1 or GSTO2 or GSTP1 or MGST2 or GSTZ1 or GSTT2B or GSTM1 or GSTM5 or GSTM3 or MGST3 or PTGES or GSTO1 or HPGDS or GSTM4 or GSTA4 or GSTA3 or GSTA5 or GSTK1 or GSTM2 or GSTA1 or GSTA2
   Evidence: PMID 9755286

66. prostaglandin-A1 Delta-isomerase (prostaglandin A1), EC 5.3.3.9
   prostaglandin A1 <=> prostaglandin C1  (cytosol)
   Evidence: PMID 234423

67. prostaglandin-A1 Delta-isomerase (prostaglandin B1), EC 5.3.3.9
   prostaglandin B1 <=> prostaglandin C1  (cytosol)
   Evidence: PMID 234423

Genes: PTGS2, PTGS1, PTGIS, PTGES3, PTGES2, PTGES, TBXAS1, SCARF2, AKR1C3, DHRS4, CBR1, CBR3, HPGD, PTGDS, HPGDS, FAAH, PLPP1, LPIN2, PLPPR2, PLPPR4, PLPPR3, LPIN3, LPIN1, PLPP2, PLPP5, PLPP3, PLPP4, MGST1, GSTO2, GSTP1, MGST2, GSTZ1, GSTT2B, GSTM1, GSTM5, GSTM3, MGST3, GSTO1, GSTM4, GSTA4, GSTA3, GSTA5, GSTK1, GSTM2, GSTA1, GSTA2, ALOX15, ALOX15B